Galactose metabolism - Brucella melitensis M28
KEGG pathway bmz00052
Organism: Brucella melitensis M28 (Prokaryotes > Bacteria > Alphaproteobacteria > Brucella)
The steps and any description are KEGG's general ones. This genome's genes are matched to them by orthology.
Class: Metabolism > Carbohydrate metabolism

## Galactose degradation, Leloir pathway, galactose => alpha-D-glucose-1P (module M00632, partly present)
Step 1: D-Galactose <=> alpha-D-Galactose (R10619, EC 5.1.3.3). Catalysed by aldose 1-epimerase: BM28_A0865.
Step 2: alpha-D-Galactose => alpha-D-Galactose 1-phosphate. Reaction R01092. No gene is listed for this step.
Step 3: alpha-D-Galactose 1-phosphate + UDP-glucose <=> UDP-alpha-D-galactose + D-Glucose 1-phosphate. Reaction R00955. No gene is listed for this step.
Step 4: UDP-alpha-D-galactose <=> UDP-glucose. UDP-glucose <=> UDP-alpha-D-galactose (R00291, EC 5.1.3.2). Catalysed by UDP-glucose 4-epimerase: galE (BM28_A1076).

## Further reactions
  2-Dehydro-3-deoxy-D-galactonate => 2-Dehydro-3-deoxy-6-phospho-D-galactonate. ATP + 2-Dehydro-3-deoxy-D-galactonate <=> ADP + 2-Dehydro-3-deoxy-6-phospho-D-galactonate (R03387, EC 2.7.1.58). Catalysed by 2-dehydro-3-deoxygalactonokinase: BM28_B0910.
  2-Dehydro-3-deoxy-6-phospho-D-galactonate => D-Glyceraldehyde 3-phosphate. 2-Dehydro-3-deoxy-6-phospho-D-galactonate <=> Pyruvate + D-Glyceraldehyde 3-phosphate (R01064, EC 4.1.2.21). Catalysed by 2-dehydro-3-deoxyphosphogalactonate aldolase: BM28_B0909.
  D-Galactose => D-Galactono-1,4-lactone. D-Galactose + NAD+ <=> D-Galactono-1,4-lactone + NADH + H+ (R01094, EC 1.1.1.48). Catalysed by D-galactose 1-dehydrogenase: BM28_B0912.
  D-Galactose => D-Galactono-1,4-lactone. D-Galactose + NADP+ <=> D-Galactono-1,4-lactone + NADPH + H+ (R01097, EC 1.1.1.48). Catalysed by D-galactose 1-dehydrogenase: BM28_B0912.
  alpha-D-Glucose <=> alpha-D-Glucose 6-phosphate. ATP + alpha-D-Glucose <=> ADP + alpha-D-Glucose 6-phosphate (R01786, EC 2.7.1.2). Catalysed by glucokinase: BM28_B1025.
  D-Glucose 1-phosphate <=> UDP-glucose. UTP + D-Glucose 1-phosphate <=> Diphosphate + UDP-glucose (R00289, EC 2.7.7.9). Catalysed by UTP--glucose-1-phosphate uridylyltransferase: galU (BM28_B0073).
  D-Glucose 1-phosphate <=> alpha-D-Glucose 6-phosphate (R00959, EC 5.4.2.2). Catalysed by phosphoglucomutase: BM28_A0060.

## Compounds on the reference map, across all species
UDP-glucose; D-Glucose; UDP-alpha-D-galactose; D-Fructose 6-phosphate; Sucrose; D-Fructose; D-Glucose 1-phosphate; Glycerone phosphate; Glycerol; D-Glyceraldehyde 3-phosphate; D-Galactose; myo-Inositol; D-Mannose; Lactose; alpha-D-Glucose; alpha-D-Galactose 1-phosphate; Raffinose; D-Glyceraldehyde; alpha-D-Glucose 6-phosphate; D-Sorbitol; D-Tagatose; D-Galactonate; alpha-D-Galactose; D-Tagatose 6-phosphate; D-Galactose 6-phosphate; N-Acetyl-D-galactosamine; 2-Dehydro-3-deoxy-D-galactonate; alpha-D-Galactosyl-(1->3)-1D-myo-inositol; 2-Dehydro-3-deoxy-6-phospho-D-galactonate; Stachyose; Galactitol; D-Galactosamine; D-Galactono-1,5-lactone; D-Galactono-1,4-lactone; UDP-alpha-D-galactofuranose; D-Tagatose 1,6-bisphosphate; Lactose 6'-phosphate; Melibiitol; Epimelibiose; 3-beta-D-Galactosyl-sn-glycerol; Melibiose; D-Gal alpha 1->6D-Gal alpha 1->6D-Glucose; Galactan; Galactitol 1-phosphate; N-Acetyl-D-galactosamine 6-phosphate; D-Galactosamine 6-phosphate

## Related pathways
  Glycolysis / Gluconeogenesis; Pentose phosphate pathway; Pentose and glucuronate interconversions; Fructose and mannose metabolism; Amino sugar and nucleotide sugar metabolism
